One subsystem of EMBL GEMs Bacteroides coprophilus DSM 18228 JCM 13818, a genome-scale metabolic model of Bacteroides coprophilus DSM 18228 JCM 13818: 98 reactions and 43 genes.
The model file names no subsystems; reactions are grouped by the subsystem or pathway that their identifiers have in BiGG, VMH, KEGG or MetaCyc, so a group may be only a fragment of its pathway.

1. 2',3'-cyclic-nucleotide phosphodiesterase (CMP) (periplasm), EC 3.1.4.16
   2',3'-Cyclic CMP + H2O → 3'-cmp + H+  (periplasm)
   Genes: WP_008141968.1

2. 3'-nucleotidase (CMP) (periplasm), EC 3.1.3.6
   3'-cmp + H2O → Cytidine + Phosphate  (periplasm)
   Genes: WP_008141968.1

3. 2',3'-cyclic-nucleotide phosphodiesterase (AMP) (periplasm), EC 3.1.4.16
   2',3'-Cyclic AMP + H2O → 3'-AMP + H+  (periplasm)
   Genes: WP_008141968.1

4. 3'-nucleotidase (AMP) (periplasm), EC 3.1.3.6
   3'-AMP + H2O → Adenosine + Phosphate  (periplasm)
   Genes: WP_008141968.1

5. 2',3'-cyclic-nucleotide phosphodiesterase (GMP) (periplasm), EC 3.1.4.16
   2',3'-Cyclic GMP + H2O → 3'-GMP + H+  (periplasm)
   Genes: WP_008141968.1

6. 3'-nucleotidase (GMP) (periplasm), EC 3.1.3.6
   3'-GMP + H2O → Guanosine + Phosphate  (periplasm)
   Genes: WP_008141968.1

7. Adenylate kinase, EC 2.7.4.3
   AMP + ATP ⇌ 2 ADP  (cytosol)
   Genes: I6J50_RS00535 [WP_008142969_1]

8. Adentylate kinase (GTP), EC 2.7.4.4
   AMP + GTP ⇌ ADP + GDP  (cytosol)
   Genes: gmk [WP_008142599_1] or I6J50_RS00535 [WP_008142969_1]

9. AMP nucleosidase, EC 3.2.2.4
   AMP + H2O → Adenine + Alpha-D-Ribose 5-phosphate  (cytosol)
   Genes: I6J50_RS06345 [WP_008143791_1]

10. Adenine phosphoribosyltransferase, EC 2.4.2.8
   Adenine + 5-Phospho-alpha-D-ribose 1-diphosphate → AMP + Diphosphate  (cytosol)
   Genes: I6J50_RS14530 [WP_008140038_1]

11. Purine-nucleoside phosphorylase (Adenosine), EC 2.4.2.1
   Adenosine + Phosphate ⇌ Adenine + Alpha-D-Ribose 1-phosphate  (cytosol)
   Genes: I6J50_RS13170 [WP_008141873_1]

12. Purine-nucleoside phosphorylase (Deoxyadenosine), EC 2.4.2.1
   Deoxyadenosine + Phosphate ⇌ 2-Deoxy-D-ribose 1-phosphate + Adenine  (cytosol)
   Genes: I6J50_RS13170 [WP_008141873_1]

13. Deoxyuridine phosphorylase, EC 2.4.2.4
   Deoxyuridine + Phosphate ⇌ 2-Deoxy-D-ribose 1-phosphate + Uracil  (cytosol)
   Genes: I6J50_RS13170 [WP_008141873_1]

14. Purine-nucleoside phosphorylase (Deoxyguanosine), EC 2.4.2.4
   Deoxyguanosine + Phosphate ⇌ 2-Deoxy-D-ribose 1-phosphate + Guanine  (cytosol)
   Genes: I6J50_RS13170 [WP_008141873_1]

15. Purine-nucleoside phosphorylase (Deoxyinosine), EC 2.4.2.4
   Deoxyinosine + Phosphate ⇌ 2-Deoxy-D-ribose 1-phosphate + Hypoxanthine  (cytosol)
   Genes: I6J50_RS13170 [WP_008141873_1]

16. Hypoxanthine phosphoribosyltransferase (Hypoxanthine), EC 2.4.2.8
   Hypoxanthine + 5-Phospho-alpha-D-ribose 1-diphosphate → IMP + Diphosphate  (cytosol)
   Genes: hpt [WP_008142970_1]

17. 5'-nucleotidase (IMP), EC 3.1.3.5
   H2O + IMP → Inosine + Phosphate  (cytosol)
   Genes: surE [WP_008143837_1]

18. Purine-nucleoside phosphorylase (Inosine), EC 2.4.2.15
   Inosine + Phosphate ⇌ Hypoxanthine + Alpha-D-Ribose 1-phosphate  (cytosol)
   Genes: I6J50_RS13170 [WP_008141873_1]

19. Purine-nucleoside phosphorylase (Guanosine), EC 2.4.2.15
   Guanosine + Phosphate ⇌ Guanine + Alpha-D-Ribose 1-phosphate  (cytosol)
   Genes: I6J50_RS13170 [WP_008141873_1]

20. Guanine deaminase, EC 3.5.4.3
   Guanine + H+ + H2O → Ammonium + Xanthine  (cytosol)
   Genes: I6J50_RS00245 [WP_008143438_1]

21. Purine-nucleoside phosphorylase (Xanthosine), EC 2.4.2.1
   Phosphate + Xanthosine ⇌ Alpha-D-Ribose 1-phosphate + Xanthine  (cytosol)
   Genes: I6J50_RS13170 [WP_008141873_1]

22. Pyrimidine-nucleoside phosphorylase (uracil), EC 2.4.2.3
   Phosphate + Uridine ⇌ Alpha-D-Ribose 1-phosphate + Uracil  (cytosol)
   Genes: I6J50_RS07735 [WP_008140752_1]

23. Uracil phosphoribosyltransferase, EC 2.4.2.9
   5-Phospho-alpha-D-ribose 1-diphosphate + Uracil → Diphosphate + UMP  (cytosol)
   Genes: upp [WP_008140094_1]

24. 5'-nucleotidase (UMP), EC 3.1.3.5
   H2O + UMP → Phosphate + Uridine  (cytosol)
   Genes: I6J50_RS08570 [WP_008140402_1] or WP_008141968.1 or surE [WP_008143837_1]

25. Uridine kinase  ATPUridine, EC 2.7.1.48
   ATP + Uridine → ADP + H+ + UMP  (cytosol)
   Genes: udk [WP_008141689_1] or I6J50_RS16455 [WP_008142843_1]

26. UMP kinase, EC 2.7.4.4
   ATP + UMP ⇌ ADP + UDP  (cytosol)
   Genes: pyrH [WP_008143602_1] or cmk [WP_040311370_1]

27. Uridine kinase (GTP:Uridine), EC 2.7.1.48
   GTP + Uridine → GDP + H+ + UMP  (cytosol)
   Genes: udk [WP_008141689_1] or I6J50_RS16455 [WP_008142843_1]

28. Xanthine phosphoribosyltransferase, EC 2.4.2.8
   5-Phospho-alpha-D-ribose 1-diphosphate + Xanthine → Diphosphate + Xanthosine 5'-phosphate  (cytosol)
   Genes: xpt [WP_008142692_1]

29. 5'-nucleotidase (XMP), EC 3.1.3.5
   H2O + Xanthosine 5'-phosphate → Phosphate + Xanthosine  (cytosol)
   Genes: WP_008141968.1 or surE [WP_008143837_1]

30. Guanine phosphoribosyltransferase, EC 2.4.2.8
   Guanine + 5-Phospho-alpha-D-ribose 1-diphosphate → GMP + Diphosphate  (cytosol)
   Genes: I6J50_RS14530 [WP_008140038_1] or hpt [WP_008142970_1]

31. Guanylate kinase (GMP:ATP), EC 2.7.4.8
   ATP + GMP ⇌ ADP + GDP  (cytosol)
   Genes: gmk [WP_008142599_1]

32. 5'-nucleotidase (GMP), EC 3.1.3.5
   GMP + H2O → Guanosine + Phosphate  (cytosol)
   Genes: WP_008141968.1 or surE [WP_008143837_1]

33. Ap4A synthetase, EC 2.7.7
   2 ATP + H+ → P1,P4-Bis(5'-adenosyl) tetraphosphate + Diphosphate  (cytosol)
   Genes: lysS [WP_008141187_1]

34. Ap4A hydrolase, EC 3.6.1.41
   P1,P4-Bis(5'-adenosyl) tetraphosphate + H2O → 2 ADP + 2 H+  (cytosol)
   Genes: I6J50_RS07840 [WP_040311077_1]

35. ATP amine hydrolysis (spontaneous), EC 3.5.4.18
   ATP + H+ + H2O → ITP + Ammonium  (cytosol)
   Genes: none (spontaneous)

36. Adentylate kinase (ITP)
   AMP + ITP ⇌ ADP + IDP  (cytosol)
   Genes: I6J50_RS00535 [WP_008142969_1]

37. Nucleoside-triphosphatase (ITP), EC 3.6.1.5
   H2O + ITP → H+ + IDP + Phosphate  (cytosol)
   Genes: rsgA [WP_008143608_1]

38. Nucleoside triphosphate pyrophosphorylase (itp), EC 3.6.1.8
   H2O + ITP → H+ + IMP + Diphosphate  (cytosol)
   Genes: I6J50_RS14585 [WP_008140016_1] or mazG [WP_008141397_1]

39. Cytosine deaminase, EC 3.5.4.1
   Cytosine + H+ + H2O → Ammonium + Uracil  (cytosol)
   Genes: I6J50_RS17395 [WP_008143596_1]

40. Cytidylate kinase (CMP), EC 2.7.4.25
   ATP + CMP ⇌ ADP + CDP  (cytosol)
   Genes: cmk [WP_040311370_1]

41. Nucleoside-diphosphate kinase (ATP:CDP), EC 2.7.4.6
   ATP + CDP ⇌ ADP + CTP  (cytosol)
   Genes: ndk [WP_008142410_1]

42. Nucleoside-triphosphatase (CTP), EC 3.6.1.5
   CTP + H2O → CDP + H+ + Phosphate  (cytosol)
   Genes: I6J50_RS14585 [WP_008140016_1] or rsgA [WP_008143608_1]

43. Ribonucleoside-diphosphate reductase (CDP), EC 1.17.4.1
   CDP + Reduced thioredoxin → DCDP + H2O + Oxidized thioredoxin  (cytosol)
   Genes: trxA [WP_008143591_1] or I6J50_RS10360 [WP_008145408_1]

44. Cytidylate kinase (dCMP), EC 2.7.4.25
   ATP + DCMP ⇌ ADP + DCDP  (cytosol)
   Genes: cmk [WP_040311370_1]

45. Nucleoside-diphosphate kinase (ATP:dCDP), EC 2.7.4.6
   ATP + DCDP ⇌ ADP + DCTP  (cytosol)
   Genes: ndk [WP_008142410_1]

46. Nucleoside triphosphate pyrophosphorylase (dctp), EC 3.6.1.65
   DCTP + H2O → DCMP + H+ + Diphosphate  (cytosol)
   Genes: mazG [WP_008141397_1]

47. 5'-nucleotidase (dCMP), EC 3.1.3.89
   DCMP + H2O → Deoxycytidine + Phosphate  (cytosol)
   Genes: WP_008141968.1 or surE [WP_008143837_1]

48. Deoxycytidine deaminase, EC 3.5.4.5
   Deoxycytidine + H+ + H2O → Deoxyuridine + Ammonium  (cytosol)
   Genes: cdd [WP_022277084_1]

49. Deoxyuridine kinase (ATP:Deoxyuridine), EC 2.7.1.21
   ATP + Deoxyuridine → ADP + DUMP + H+  (cytosol)
   Genes: I6J50_RS12865 [WP_008143933_1]

50. 5'-nucleotidase (dUMP), EC 3.1.3.89
   DUMP + H2O → Deoxyuridine + Phosphate  (cytosol)
   Genes: I6J50_RS08570 [WP_008140402_1] or WP_008141968.1 or surE [WP_008143837_1]

51. Thymidylate synthase, EC 2.1.1.45
   DUMP + 5,10-Methylenetetrahydrofolate → 7,8-Dihydrofolate + DTMP  (cytosol)
   Genes: I6J50_RS00585 [WP_008142631_1] or I6J50_RS00120 [WP_008143497_1]

52. DTMP kinase, EC 2.7.4.9
   ATP + DTMP ⇌ ADP + DTDP  (cytosol)

53. Nucleoside-diphosphate kinase (ATP:dTDP), EC 2.7.4.6
   ATP + DTDP ⇌ ADP + DTTP  (cytosol)
   Genes: ndk [WP_008142410_1]

54. Nucleoside triphosphate pyrophosphorylase (dttp), EC 3.6.1.19
   DTTP + H2O → DTMP + H+ + Diphosphate  (cytosol)
   Genes: mazG [WP_008141397_1]

55. 5'-nucleotidase (dTMP), EC 3.1.3.89
   DTMP + H2O → Phosphate + Thymidine  (cytosol)
   Genes: I6J50_RS08570 [WP_008140402_1] or WP_008141968.1 or surE [WP_008143837_1]

56. Thymidine kinase (ATP:thymidine), EC 2.7.1.21
   ATP + Thymidine → ADP + DTMP + H+  (cytosol)
   Genes: I6J50_RS12865 [WP_008143933_1]

57. Uridylate kinase (dUMP), EC 2.7.4.9
   ATP + DUMP ⇌ ADP + DUDP  (cytosol)
   Genes: pyrH [WP_008143602_1] or cmk [WP_040311370_1]

58. Nucleoside-diphosphate kinase (ATP:dUDP), EC 2.7.4.6
   ATP + DUDP ⇌ ADP + DUTP  (cytosol)
   Genes: ndk [WP_008142410_1]

59. DUTP diphosphatase, EC 3.6.1.23
   DUTP + H2O → DUMP + H+ + Diphosphate  (cytosol)
   Genes: dut [WP_008142713_1]

60. Nucleoside triphosphate pyrophosphorylase (ctp), EC 3.6.1.8
   CTP + H2O → CMP + H+ + Diphosphate  (cytosol)
   Genes: mazG [WP_008141397_1]

61. Ribonucleoside triphosphate reductase  CTP, EC 1.17.4.2
   CTP + Reduced thioredoxin → DCTP + H2O + Oxidized thioredoxin  (cytosol)
   Genes: I6J50_RS17095 [WP_008143679_1]

62. Ribonucleoside-triphosphate reductase (CTP) (flavodoxin)
   CTP + Flavodoxin (reduced) - obsolete → DCTP + H2O + Flavodoxin (oxidized) - obsolete  (cytosol)

63. Diguanylate cyclase
   2 GTP → 2 Diphosphate + Cyclic diguanosine monophosphate  (cytosol)
   Genes: I6J50_RS06755 [WP_008139751_1] or I6J50_RS09075 [WP_008141027_1] or I6J50_RS15615 [WP_008143101_1] or I6J50_RS12915 [WP_008143954_1] or rprY [WP_008144999_1] or I6J50_RS13435 [WP_040311244_1]

64. GTP diphosphohydrolase, EC 3.6.1.5
   GTP + 2 H2O → GMP + 2 H+ + 2 Phosphate  (cytosol)
   Genes: I6J50_RS03625 [WP_008141719_1]

65. GTP amine hydrolysis (spontaneous)
   GTP + H+ + H2O → Ammonium + XTP  (cytosol)
   Genes: none (spontaneous)

66. Nucleoside triphosphate pyrophosphorylase (xtp), EC 3.6.1.66
   H2O + XTP → H+ + Diphosphate + Xanthosine 5'-phosphate  (cytosol)
   Genes: I6J50_RS14585 [WP_008140016_1]

67. Linear diguanylate phosphodiesterase
   H2O + 5-Phosphoguanylyl(3->5)guanosine → 2 GMP + H+  (cytosol)

68. Nucleoside-diphosphate kinase (ATP:GDP), EC 2.7.4.6
   ATP + GDP ⇌ ADP + GTP  (cytosol)
   Genes: ndk [WP_008142410_1]

69. Nucleoside-diphosphate kinase (ATP:UDP), EC 2.7.4.6
   ATP + UDP ⇌ ADP + UTP  (cytosol)
   Genes: ndk [WP_008142410_1]

70. Nucleoside triphosphate pyrophosphorylase (utp), EC 3.6.1.8
   H2O + UTP → H+ + Diphosphate + UMP  (cytosol)
   Genes: mazG [WP_008141397_1]

71. Ribonucleoside triphosphate reductase  UTP, EC 1.17.4.2
   Reduced thioredoxin + UTP → DUTP + H2O + Oxidized thioredoxin  (cytosol)
   Genes: I6J50_RS17095 [WP_008143679_1]

72. Nicotinate-nucleotide adenylyltransferase, EC 2.7.7.18
   ATP + H+ + Nicotinate D-ribonucleotide ⇌ Deamino-NAD+ + Diphosphate  (cytosol)
   Genes: nadD [WP_008142603_1] or I6J50_RS16535 [WP_008142812_1]

73. 5'-nucleotidase (CMP), EC 3.1.3.91
   CMP + H2O → Cytidine + Phosphate  (cytosol)
   Genes: WP_008141968.1 or surE [WP_008143837_1]

74. Cytidine deaminase, EC 3.5.4.5
   Cytidine + H+ + H2O → Ammonium + Uridine  (cytosol)
   Genes: cdd [WP_022277084_1]

75. ATP:cytidine 5'-phosphotransferase, EC 2.7.1.48
   ATP + Cytidine → ADP + CMP + H+  (cytosol)
   Genes: udk [WP_008141689_1]

76. Cytidine kinase (GTP), EC 2.7.1.48
   Cytidine + GTP → CMP + GDP + H+  (cytosol)
   Genes: udk [WP_008141689_1] or I6J50_RS16455 [WP_008142843_1]

77. 5'-nucleotidase (AMP), EC 3.1.3.5
   AMP + H2O → Adenosine + Phosphate  (cytosol)
   Genes: WP_008141968.1 or surE [WP_008143837_1]

78. Adenosine kinase, EC 2.7.1.74
   Adenosine + ATP → ADP + AMP + H+  (cytosol)
   Genes: I6J50_RS00535 [WP_008142969_1]

79. Nucleoside-triphosphatase (GTP), EC 3.6.5.6
   GTP + H2O → GDP + H+ + Phosphate  (cytosol)
   Genes: I6J50_RS14585 [WP_008140016_1] or rsgA [WP_008143608_1]

80. Nucleoside triphosphate pyrophosphorylase (gtp), EC 3.6.1.8
   GTP + H2O → GMP + H+ + Diphosphate  (cytosol)
   Genes: mazG [WP_008141397_1]

81. Nucleoside triphosphate pyrophosphorylase (atp), EC 3.6.1.8
   ATP + H2O → AMP + H+ + Diphosphate  (cytosol)
   Genes: mazG [WP_008141397_1]

82. Ribonucleoside-diphosphate reductase (ADP), EC 1.17.4.1
   ADP + Reduced thioredoxin → DADP + H2O + Oxidized thioredoxin  (cytosol)
   Genes: trxA [WP_008143591_1] or I6J50_RS10360 [WP_008145408_1]

83. Deoxyadenylate kinase, EC 2.7.4.3
   ATP + DAMP ⇌ ADP + DADP  (cytosol)
   Genes: I6J50_RS00535 [WP_008142969_1] or I6J50_RS17100 [WP_008143674_1]

84. Nucleoside-diphosphate kinase (ATP:dADP), EC 2.7.4.6
   ATP + DADP ⇌ ADP + DATP  (cytosol)
   Genes: ndk [WP_008142410_1]

85. DATP amine hydrolysis (spontaneous)
   DATP + H+ + H2O → DITP + Ammonium  (cytosol)
   Genes: none (spontaneous)

86. Nucleoside triphosphate pyrophosphorylase (ditp), EC 3.6.1.66
   DITP + H2O → DIMP + H+ + Diphosphate  (cytosol)
   Genes: I6J50_RS14585 [WP_008140016_1] or mazG [WP_008141397_1]

87. 5'-nucleotidase (dIMP)
   DIMP + H2O → Deoxyinosine + Phosphate  (cytosol)

88. Nucleoside triphosphate pyrophosphorylase (datp), EC 3.6.1.19
   DATP + H2O → DAMP + H+ + Diphosphate  (cytosol)
   Genes: mazG [WP_008141397_1]

89. 5'-nucleotidase (dAMP), EC 3.1.3.89
   DAMP + H2O → Deoxyadenosine + Phosphate  (cytosol)
   Genes: WP_008141968.1 or surE [WP_008143837_1]

90. Ribonucleoside-diphosphate reductase (GDP), EC 1.17.4.1
   GDP + Reduced thioredoxin → DGDP + H2O + Oxidized thioredoxin  (cytosol)
   Genes: trxA [WP_008143591_1] or I6J50_RS10360 [WP_008145408_1]

91. Deoxyguanylate kinase (dGMP:ATP), EC 2.7.4.8
   ATP + DGMP ⇌ ADP + DGDP  (cytosol)
   Genes: gmk [WP_008142599_1]

92. Nucleoside-diphosphate kinase (ATP:dGDP), EC 2.7.4.6
   ATP + DGDP ⇌ ADP + DGTP  (cytosol)
   Genes: ndk [WP_008142410_1]

93. Nucleoside triphosphate pyrophosphorylase (dgtp), EC 3.6.1.19
   DGTP + H2O → DGMP + H+ + Diphosphate  (cytosol)
   Genes: mazG [WP_008141397_1]

94. 5'-nucleotidase (dGMP), EC 3.1.3.89
   DGMP + H2O → Deoxyguanosine + Phosphate  (cytosol)
   Genes: WP_008141968.1 or surE [WP_008143837_1]

95. Nucleoside triphosphate tripolyhydrolase, EC 3.1.5.1
   DGTP + H2O → Deoxyguanosine + Inorganic triphosphate  (cytosol)
   Genes: dgt [WP_040311390_1]

96. Ribonucleoside-diphosphate reductase (UDP), EC 1.17.4.1
   Reduced thioredoxin + UDP → DUDP + H2O + Oxidized thioredoxin  (cytosol)
   Genes: trxA [WP_008143591_1] or I6J50_RS10360 [WP_008145408_1]

97. Ribonucleoside triphosphate reductase  ATP, EC 1.17.4.2
   ATP + Reduced thioredoxin → DATP + H2O + Oxidized thioredoxin  (cytosol)
   Genes: I6J50_RS17095 [WP_008143679_1]

98. Ribonucleoside triphosphate reductase  GTP, EC 1.17.4.2
   GTP + Reduced thioredoxin → DGTP + H2O + Oxidized thioredoxin  (cytosol)
   Genes: I6J50_RS17095 [WP_008143679_1]

Subsystem: Nucleotide Salvage Pathway